# Methane metabolism - Dietzia sp. oral taxon 368
KEGG pathway dit00680
Organism: Dietzia sp. oral taxon 368 (Prokaryotes > Bacteria > Actinomycetota > Dietzia)
Projected from a reference pathway through KEGG orthologs, so not all of it need apply to this organism.
Class: Metabolism > Energy metabolism

Methane is metabolized principally by methanotrophs and methanogens in the global carbon cycle. Methanotrophs consume methane as the only source of carbon, while methanogens produce methane as a metabolic byproduct. Methylotrophs, which are microorganisms that can obtain energy for growth by oxidizing one-carbon compounds, such as methanol and methane, are situated between methanotrophs and methanogens. Methanogens can obtain energy for growth by converting a limited number of substrates to methane under anaerobic conditions. Three types of methanogenic pathways are known: CO2 to methane, methanol to methane, and acetate to methane. Methanogens use 2-mercaptoethanesulfonate (CoM; coenzyme M) as the terminal methyl carrier in methanogenesis and have four enzymes for CoM biosynthesis. Coenzyme B-Coenzyme M heterodisulfide reductase (Hdr), requiring for the final reaction steps of methanogenic pathway, is divided into two types: cytoplasmic HdrABC in most methanogens and membrane-bound HdrED in Methanosarcina species. In methanotrophs and methyltrophs methane is oxidized to form formaldehyde, which is at the diverging point for further oxidation to CO2 for energy source and assimilation for biosynthesis. There are three pathways that convert formaldehyde to C2 or C3 compounds: serine pathway, ribulose monophosphate pathway, and xylulose monophosphate pathway. The first two pathways are found in prokaryotes and the third is found in yeast. As a special case of methylotrophs, various amines can be used as carbon sources in trimethylamine metabolism.

Serine biosynthesis, glycerate-3P => serine (module M00020, complete in this genome):
Step 1: 3-Phospho-D-glycerate => 3-Phosphonooxypyruvate. 3-Phospho-D-glycerate + NAD+ <=> 3-Phosphonooxypyruvate + NADH + H+ (R01513, EC 1.1.1.95). Catalysed by D-3-phosphoglycerate dehydrogenase / 2-oxoglutarate reductase: C3V38_15285.
Step 2: 3-Phosphonooxypyruvate => O-Phospho-L-serine. O-Phospho-L-serine + 2-Oxoglutarate <=> 3-Phosphonooxypyruvate + L-Glutamate (R04173, EC 2.6.1.52). Catalysed by phosphoserine aminotransferase: C3V38_10085.
Step 3: O-Phospho-L-serine => L-Serine. O-Phospho-L-serine + H2O <=> L-Serine + Orthophosphate (R00582, EC 3.1.3.3). Catalysed by phosphoserine phosphatase: serB (C3V38_11025).

F420 biosynthesis, archaea (module M00378, partly present):
Step 1: 5-Amino-6-(1-D-ribitylamino)uracil => 5-Amino-5-(4-hydroxybenzyl)-6-(D-ribitylimino)-5,6-dihydrouracil. 5-Amino-6-(1-D-ribitylamino)uracil + L-Tyrosine + S-Adenosyl-L-methionine <=> 5-Amino-5-(4-hydroxybenzyl)-6-(D-ribitylimino)-5,6-dihydrouracil + Iminoglycine + L-Methionine + 5'-Deoxyadenosine (R12161, EC 2.5.1.147). Catalysed by FO synthase: fbiC (C3V38_15800).
Step 2: 5-Amino-5-(4-hydroxybenzyl)-6-(D-ribitylimino)-5,6-dihydrouracil => 7,8-Didemethyl-8-hydroxy-5-deazariboflavin. 5-Amino-5-(4-hydroxybenzyl)-6-(D-ribitylimino)-5,6-dihydrouracil + S-Adenosyl-L-methionine <=> 7,8-Didemethyl-8-hydroxy-5-deazariboflavin + Ammonia + L-Methionine + 5'-Deoxyadenosine (R12162, EC 4.3.1.32). Catalysed by FO synthase: fbiC.
Step 3: New starting compound: (2S)-2-Phospholactate => (2S)-Lactyl-2-diphospho-5'-guanosine. (2S)-2-Phospholactate + GTP <=> (2S)-Lactyl-2-diphospho-5'-guanosine + Diphosphate (R09397, EC 2.7.7.68). Catalysed by 2-phospho-L-lactate/phosphoenolpyruvate guanylyltransferase: cofC (C3V38_15185).
Step 4: (2S)-Lactyl-2-diphospho-5'-guanosine + 7,8-Didemethyl-8-hydroxy-5-deazariboflavin => Coenzyme F420-0. 7,8-Didemethyl-8-hydroxy-5-deazariboflavin + (2S)-Lactyl-2-diphospho-5'-guanosine <=> Coenzyme F420-0 + GMP (R09398, EC 2.7.8.28). Catalysed by LPPG:FO 2-phospho-L-lactate transferase: C3V38_10630.
Step 5: Coenzyme F420-0 => Coenzyme F420-1. Coenzyme F420-0 + GTP + L-Glutamate <=> Coenzyme F420-1 + GDP + Orthophosphate (R09399, EC 6.3.2.31). Catalysed by dehydro coenzyme F420 reductase / coenzyme F420-0:L-glutamate ligase / coenzyme F420-1:gamma-L-glutamate ligase: C3V38_10625.
Step 6: Coenzyme F420-1 => Coenzyme F420. Coenzyme F420-1 + GTP + L-Glutamate <=> Coenzyme F420 + GDP + Orthophosphate (R09400, EC 6.3.2.34). Catalysed by dehydro coenzyme F420 reductase / coenzyme F420-0:L-glutamate ligase / coenzyme F420-1:gamma-L-glutamate ligase: C3V38_10625.

Formaldehyde assimilation, ribulose monophosphate pathway (module M00345, partly present):
Step 1: D-Ribulose 5-phosphate + Formaldehyde => D-arabino-Hex-3-ulose 6-phosphate. Reaction R05338. No gene is listed for this step.
Step 2: D-arabino-Hex-3-ulose 6-phosphate => D-Fructose 6-phosphate. Reaction R05339. No gene is listed for this step.
Step 3: D-Fructose 6-phosphate => D-Fructose 1,6-bisphosphate. ATP + D-Fructose 6-phosphate <=> ADP + D-Fructose 1,6-bisphosphate (R00756, EC 2.7.1.11). Catalysed by ATP-dependent phosphofructokinase / diphosphate-dependent phosphofructokinase: C3V38_15360.
Step 4: D-Fructose 1,6-bisphosphate <=> D-Glyceraldehyde 3-phosphate. D-Fructose 1,6-bisphosphate <=> Glycerone phosphate + D-Glyceraldehyde 3-phosphate (R01068, EC 4.1.2.13). Catalysed by fructose-bisphosphate aldolase, class II: C3V38_03695.

Further reactions:
  Glycine => L-Serine. 5,10-Methylenetetrahydrofolate + Glycine + H2O <=> Tetrahydrofolate + L-Serine (R00945, EC 2.1.2.1). Catalysed by glycine hydroxymethyltransferase: C3V38_00405.
  2-Phospho-D-glycerate <=> Phosphoenolpyruvate. 2-Phospho-D-glycerate <=> Phosphoenolpyruvate + H2O (R00658, EC 4.2.1.11). Catalysed by enolase 1/2/3: C3V38_00700.
  Phosphoenolpyruvate => Oxaloacetate. Orthophosphate + Oxaloacetate <=> H2O + Phosphoenolpyruvate + CO2 (R00345, EC 4.1.1.31). Catalysed by phosphoenolpyruvate carboxylase: C3V38_06865.
  Oxaloacetate => (S)-Malate. (S)-Malate + NAD+ <=> Oxaloacetate + NADH + H+ (R00342, EC 1.1.1.37). Catalysed by malate dehydrogenase: C3V38_11370.
  Acetate <=> Acetyl phosphate. ATP + Acetate <=> ADP + Acetyl phosphate (R00315, EC 2.7.2.1). Catalysed by acetate kinase: C3V38_03530.
  Acetyl phosphate <=> Acetyl-CoA. Acetyl-CoA + Orthophosphate <=> CoA + Acetyl phosphate (R00230, EC 2.3.1.8). Catalysed by phosphate acetyltransferase: C3V38_03535.
  Acetate <=> Acetyl-CoA. ATP + Acetate + CoA <=> AMP + Diphosphate + Acetyl-CoA (R00235, EC 6.2.1.1). Catalysed by acetyl-CoA synthetase: C3V38_01835, C3V38_09635, acs (C3V38_08605).
  (2R)-3-Sulfolactate => 3-Sulfopyruvate. (2R)-3-Sulfolactate + NAD+ <=> 3-Sulfopyruvate + NADH + H+ (R07136, EC 1.1.1.37). Catalysed by malate dehydrogenase: C3V38_11370.
  D-Fructose 1,6-bisphosphate => D-Fructose 6-phosphate. D-Fructose 1,6-bisphosphate + H2O <=> D-Fructose 6-phosphate + Orthophosphate (R00762, EC 3.1.3.11). Catalysed by fructose-1,6-bisphosphatase II: glpX (C3V38_00305).
  L-Serine => 5,10-Methylenetetrahydromethanopterin. L-Serine + 5,6,7,8-Tetrahydromethanopterin <=> 5,10-Methylenetetrahydromethanopterin + Glycine + H2O (R09099, EC 2.1.2.1). Catalysed by glycine hydroxymethyltransferase: C3V38_00405.
  2-Phospho-D-glycerate <=> 3-Phospho-D-glycerate (R01518, EC 5.4.2.11). Catalysed by 2,3-bisphosphoglycerate-dependent phosphoglycerate mutase: gpmA (C3V38_03170).
  Phosphoenolpyruvate => Enolpyruvoyl-2-diphospho-5'-guanosine. Phosphoenolpyruvate + GTP <=> Enolpyruvoyl-2-diphospho-5'-guanosine + Diphosphate (R12646, EC 2.7.7.105). Catalysed by 2-phospho-L-lactate/phosphoenolpyruvate guanylyltransferase: cofC.
  Enolpyruvoyl-2-diphospho-5'-guanosine + 7,8-Didemethyl-8-hydroxy-5-deazariboflavin => Dehydro coenzyme F420-0. Enolpyruvoyl-2-diphospho-5'-guanosine + 7,8-Didemethyl-8-hydroxy-5-deazariboflavin <=> GMP + Dehydro coenzyme F420-0 (R12648, EC 2.7.8.28). Catalysed by LPPG:FO 2-phospho-L-lactate transferase: C3V38_10630.
  Dehydro coenzyme F420-0 => Coenzyme F420-0. Coenzyme F420-0 + FMN <=> Dehydro coenzyme F420-0 + Reduced FMN (R12720, EC 1.3.8.17). Catalysed by dehydro coenzyme F420 reductase / coenzyme F420-0:L-glutamate ligase / coenzyme F420-1:gamma-L-glutamate ligase: C3V38_10625.
  Formate => CO2. Formate + NAD+ <=> H+ + CO2 + NADH (R00519, EC 1.17.1.9). Catalysed by formate dehydrogenase major subunit: C3V38_05900, C3V38_05905; formate dehydrogenase iron-sulfur subunit: C3V38_05910.

Compounds on the reference map, across all species:
CO2; Pyruvate; Acetyl-CoA; Acetate; Oxaloacetate; Glycine; Glyoxylate; Formate; L-Serine; Formaldehyde; Phosphoenolpyruvate; L-Tyrosine; D-Fructose 6-phosphate; Tetrahydrofolate; Glycerone phosphate; D-Glyceraldehyde 3-phosphate; Methanol; 5,10-Methylenetetrahydrofolate; (S)-Malate; Hydroxypyruvate; Glycerone; 3-Phospho-D-glycerate; D-Ribulose 5-phosphate; Methylamine; Acetyl phosphate; D-Xylulose 5-phosphate; CO; D-Glycerate; 2-Oxoadipate; D-Fructose 1,6-bisphosphate; Tyramine; Dimethylamine; Trimethylamine; Sulfoacetaldehyde; 2-Phospho-D-glycerate; Methanofuran; Coenzyme F420; Formylmethanofuran; O-Phospho-L-serine; S-Formylglutathione; N-Methyl-L-glutamate; Reduced coenzyme F420; Trimethylamine N-oxide; 5,6,7,8-Tetrahydromethanopterin; 5-Formyl-5,6,7,8-tetrahydromethanopterin; Methane; 3-Phosphonooxypyruvate; Coenzyme M; 2-(Methylthio)ethanesulfonate; 5,10-Methenyltetrahydromethanopterin; L-Malyl-CoA; 5,10-Methylenetetrahydromethanopterin; 5-Methyl-5,6,7,8-tetrahydromethanopterin; Coenzyme B; 5-Amino-6-(1-D-ribitylamino)uracil; Coenzyme M 7-mercaptoheptanoylthreonine-phosphate heterodisulfide; 3-Sulfopyruvate; D-arabino-Hex-3-ulose 6-phosphate; (2R)-O-Phospho-3-sulfolactate; (2R)-3-Sulfolactate; S-(Hydroxymethyl)glutathione; (R)-(Homo)2-citrate; 2-Oxopimelate; 2-Oxosuberate; 7-Oxoheptanoic acid; 7-Mercaptoheptanoic acid; 7-Mercaptoheptanoylthreonine; (-)-threo-Iso(homo)2-citrate; (R)-(Homo)3-citrate; (-)-threo-Iso(homo)3-citrate; 5-Methyl-H4SPT; Tetrahydrosarcinapterin; Coenzyme F420-3; Coenzyme F420-1; Coenzyme F420-0; 7,8-Didemethyl-8-hydroxy-5-deazariboflavin; (2S)-Lactyl-2-diphospho-5'-guanosine; (2S)-2-Phospholactate; cis-(Homo)2-aconitate; cis-(Homo)3-aconitate; gamma-Glutamyltyramine; (5-Formylfuran-3-yl)methyl phosphate; [5-(Aminomethyl)furan-3-yl]methyl phosphate; [5-(Aminomethyl)furan-3-yl]methyl diphosphate; (4-{4-[2-(gamma-L-Glutamylamino)ethyl]phenoxymethyl}furan-2-yl)methanamine; 5-Amino-5-(4-hydroxybenzyl)-6-(D-ribitylimino)-5,6-dihydrouracil; Dehydro coenzyme F420-0; Enolpyruvoyl-2-diphospho-5'-guanosine

Modules complete in this genome:
  Serine biosynthesis, glycerate-3P => serine (M00020)

Related pathways:
  Glycolysis / Gluconeogenesis; Pentose phosphate pathway; Glycine, serine and threonine metabolism; Lysine biosynthesis; Glyoxylate and dicarboxylate metabolism; Other carbon fixation pathways; Riboflavin metabolism; Folate biosynthesis; Nitrogen metabolism; Sulfur metabolism
